One subsystem of . (ModelSEED/MicrobiomeNotebooks), a genome-scale metabolic model of Hoylesella buccalis ATCC 35310: 66 reactions and 63 genes.
The model file names no subsystems; reactions are grouped by the subsystem or pathway that their identifiers have in BiGG, VMH, KEGG or MetaCyc, so a group may be only a fragment of its pathway.

- H+ [extracellular] + Adenosine [extracellular] ⇌ H+ [cytosol] + Adenosine [cytosol]. ADNt2r, encoded by NPJBCH_04040.
- Urea [extracellular] ⇌ Urea [cytosol]. Urea transport via facilitate diffusion, encoded by NPJBCH_01680.
- H2O [cytosol] + ATP [cytosol] + Pb [cytosol] → ADP [cytosol] + Phosphate [cytosol] + H+ [cytosol] + Pb [extracellular]. Lead (Pb+2) ABC transporter, encoded by NPJBCH_05615 or NPJBCH_10500.
- PPi [cytosol] + H+ [cytosol] → PPi [extracellular] + H+ [extracellular]. phosphate ABC transporter permease protein, encoded by NPJBCH_01770.
- H2O [cytosol] + ATP [cytosol] + Cd2+ [cytosol] → ADP [cytosol] + Phosphate [cytosol] + H+ [cytosol] + Cd2+ [extracellular]. Cadmium-translocating P-type ATPase (EC 3.6.3.3, 3.6.3.46, 3.A.3.-.-), encoded by NPJBCH_05615 or NPJBCH_10500.
- H+ [extracellular] + Inosine [extracellular] ⇌ H+ [cytosol] + Inosine [cytosol]. INSt2r, encoded by NPJBCH_04040.
- H+ [extracellular] + Cytidine [extracellular] ⇌ H+ [cytosol] + Cytidine [cytosol]. Transport of cytidine, extracellular, encoded by NPJBCH_04040.
- Ca2+ [cytosol] + H+ [extracellular] ⇌ Ca2+ [extracellular] + H+ [cytosol]. calcium transport in/out via proton antiporter (EC 2.A.19.-.-), encoded by NPJBCH_07205.
- H+ [extracellular] + Thymidine [extracellular] ⇌ H+ [cytosol] + Thymidine [cytosol]. Transport of thymidine, extracellular, encoded by NPJBCH_04040.
- H+ [extracellular] + chromate [cytosol] ⇌ H+ [cytosol] + chromate [extracellular]. chromate transport out via proton antiport (EC 2.A.51.-.-), encoded by NPJBCH_12515 or NPJBCH_12520.
- H+ [extracellular] + K+ [extracellular] ⇌ H+ [cytosol] + K+ [cytosol]. potassium irreversible transport via proton symporter (EC 2.A.37.-.-), encoded by NPJBCH_08075 or NPJBCH_08885 or NPJBCH_08880.
- H2O [cytosol] + ATP [cytosol] + Phosphate [extracellular] → ADP [cytosol] + 2 Phosphate [cytosol] + H+ [cytosol]. phosphate-transporting ATPase (EC 3.6.3.27, 3.A.1.7.-, 7.3.2.1), encoded by NPJBCH_00345 or NPJBCH_04020 or NPJBCH_05845 or NPJBCH_07285 or NPJBCH_07290 or NPJBCH_08660 or NPJBCH_08905 or NPJBCH_08910 or NPJBCH_09585 or NPJBCH_10180 or NPJBCH_11785 or NPJBCH_12295 or NPJBCH_12305.
- H+ [extracellular] + Deoxyadenosine [extracellular] ⇌ H+ [cytosol] + Deoxyadenosine [cytosol]. Transport of deoxyadenosine, extracellular, encoded by NPJBCH_04040 or NPJBCH_04040.
- H2O [cytosol] + ATP [cytosol] + Zn2+ [extracellular] → ADP [cytosol] + Phosphate [cytosol] + Zn2+ [cytosol] + H+ [cytosol]. zinc transport via ABC system (EC 3.A.1.15.-, 7.2.2.s), encoded by NPJBCH_01735 and NPJBCH_01730 and NPJBCH_01635.
- Zn2+ [extracellular] + H+ [extracellular] ⇌ Zn2+ [cytosol] + H+ [cytosol]. Zn2+:proton symport, encoded by NPJBCH_09775.
- H+ [extracellular] + Uridine [extracellular] ⇌ H+ [cytosol] + Uridine [cytosol]. Uridine permease, encoded by NPJBCH_04040.
- H+ [extracellular] + Deoxycytidine [extracellular] ⇌ H+ [cytosol] + Deoxycytidine [cytosol]. Transport of deoxycytidine, extracellular, encoded by NPJBCH_04040.
- H+ [extracellular] + Xylose [extracellular] ⇌ H+ [cytosol] + Xylose [cytosol]. D-xylose transport in via proton symport, encoded by NPJBCH_00090.
- H+ [extracellular] + XAN [extracellular] ⇌ H+ [cytosol] + XAN [cytosol]. Xanthine ion-coupled transport (EC 2.A.40.-.-), encoded by NPJBCH_04000.
- NADH [cytosol] + 4.5 H+ [cytosol] + Ubiquinone-8 [cytosol] → NAD [cytosol] + 3.5 H+ [extracellular] + Ubiquinol-8 [cytosol]. NADH dehydrogenase (ubiquinone-8 & 3.5 protons) (EC 1.6.5.3), encoded by NPJBCH_02310 and NPJBCH_02300 and NPJBCH_02295 and NPJBCH_02325 and NPJBCH_02305 and NPJBCH_02295 and NPJBCH_02330 and NPJBCH_02320 and NPJBCH_02315 and NPJBCH_02285 and NPJBCH_02290.
- H+ [extracellular] + Galactose [extracellular] ⇌ H+ [cytosol] + Galactose [cytosol]. D-galactose transport in via proton symport, encoded by NPJBCH_08405.
- Phosphate [cytosol] + H+ [cytosol] → Phosphate [extracellular] + H+ [extracellular]. Inorganic phosphate transporter (EC 2.A.20.-.-), encoded by NPJBCH_01770.
- H+ [cytosol] + Na+ [extracellular] ⇌ H+ [extracellular] + Na+ [cytosol]. Proton sodium antiport, encoded by NPJBCH_08170 or NPJBCH_05210 or NPJBCH_09095 or NPJBCH_08170 or NPJBCH_07205 or NPJBCH_01920 or NPJBCH_08935.
- H2O [cytosol] + ATP [cytosol] + Phosphonate [extracellular] → ADP [cytosol] + Phosphate [cytosol] + H+ [cytosol] + Phosphonate [cytosol]. phosphonate-transporting ATPase (EC 3.6.3.28, 7.3.2.2), encoded by NPJBCH_08720 and (NPJBCH_03590 or NPJBCH_08735).
- H+ [extracellular] + Guanosine [extracellular] ⇌ H+ [cytosol] + Guanosine [cytosol]. Guanosine ion-coupled transport, encoded by NPJBCH_04040.
- Phosphate [extracellular] + 3 Na+ [extracellular] → Phosphate [cytosol] + 3 Na+ [cytosol]. phosphate transport in/out via three Na+ symporter (EC 2.A.58.-.-), encoded by NPJBCH_11970.
- H+ [extracellular] + L-Fucose [extracellular] ⇌ H+ [cytosol] + L-Fucose [cytosol]. L-fucose transport via proton symport, encoded by NPJBCH_10620.
- H2O [cytosol] + ATP [cytosol] + Vitamin B12 [extracellular] → ADP [cytosol] + Phosphate [cytosol] + H+ [cytosol] + Vitamin B12 [cytosol]. Vitamin ABC transport, encoded by NPJBCH_01875 and NPJBCH_11785 and NPJBCH_05300.
- H+ [extracellular] + Uracil [extracellular] ⇌ H+ [cytosol] + Uracil [cytosol]. Uracil permease (EC 2.A.40.-.-), encoded by NPJBCH_01885 or NPJBCH_01885.
- L-Lysine [cytosol] + H+ [extracellular] → L-Lysine [extracellular] + H+ [cytosol]. L-lysine transport out via proton antiport reversible, encoded by NPJBCH_04590.
- H+ [extracellular] + Adenine [extracellular] ⇌ H+ [cytosol] + Adenine [cytosol]. adenine transport in via proton symport, encoded by NPJBCH_04040.
- H2O [cytosol] + ATP [cytosol] + Calomide [extracellular] → ADP [cytosol] + Phosphate [cytosol] + H+ [cytosol] + Calomide [cytosol]. Adenosylcobalamin transport via ABC system (periplasm) (EC 3.6.3.33), encoded by NPJBCH_01875 and NPJBCH_11785 and NPJBCH_05300.
- H+ [extracellular] + Choline [extracellular] ⇌ H+ [cytosol] + Choline [cytosol]. choline transport via proton symport (periplasm), encoded by NPJBCH_09770.
- H+ [extracellular] + Deoxyuridine [extracellular] ⇌ H+ [cytosol] + Deoxyuridine [cytosol]. deoxyuridine transport in via proton symport (periplasm), encoded by NPJBCH_04040.
- H2O [cytosol] + ATP [cytosol] + Cbl [extracellular] → ADP [cytosol] + Phosphate [cytosol] + H+ [cytosol] + Cbl [cytosol]. Cob(1)alamin transport via ABC system (periplasm) (EC 3.6.3.33), encoded by NPJBCH_01875 and NPJBCH_11785 and NPJBCH_05510 and NPJBCH_05300.
- H+ [extracellular] + Deoxyinosine [extracellular] ⇌ H+ [cytosol] + Deoxyinosine [cytosol]. deoxyinosine transport in via proton symport (periplasm), encoded by NPJBCH_04040.
- H+ [extracellular] + Deoxyguanosine [extracellular] ⇌ H+ [cytosol] + Deoxyguanosine [cytosol]. deoxyguanosine transport in via proton symport (periplasm), encoded by NPJBCH_04040.
- 2 H+ [cytosol] + H2 [cytosol] + Ubiquinone-8 [cytosol] → 2 H+ [extracellular] + Ubiquinol-8 [cytosol]. hydrogenase (ubiquinone-8: 2 protons) (periplasm) (EC 1.18.99.1), encoded by NPJBCH_05870.
- H+ [extracellular] + Nitrate [cytosol] + Ubiquinol-8 [cytosol] → H2O [cytosol] + Nitrite [cytosol] + Ubiquinone-8 [cytosol]. Nitrate reductase (Ubiquinol-8) (periplasm) (EC 1.7.99.4), encoded by NPJBCH_07065.
- Cl- [extracellular] ⇌ Cl- [cytosol]. chloride (Cl-1) transport via diffusion (extracellular to periplasm), encoded by NPJBCH_00315.
- H2O [cytosol] + ATP [cytosol] + Hg2+ [cytosol] → ADP [cytosol] + Phosphate [cytosol] + H+ [cytosol] + Hg2+ [extracellular]. Mercury (Hg+2) ABC transporter (periplasm), encoded by NPJBCH_05615 or NPJBCH_10500.
- Pyruvate [extracellular] + H+ [extracellular] ⇌ Pyruvate [cytosol] + H+ [cytosol]. pyruvate reversible transport via proton symport, no gene assigned.
- H2O [extracellular] ⇌ H2O [cytosol]. H2Ot5, no gene assigned.
- NH3 [extracellular] ⇌ NH3 [cytosol]. Ammonia transport via diffusion, no gene assigned.
- H+ [extracellular] + Tetrathionate [extracellular] ⇌ H+ [cytosol] + Tetrathionate [cytosol]. Tetrathionate transport in via proton symport, no gene assigned.
- Acetate [extracellular] + H+ [extracellular] ⇌ Acetate [cytosol] + H+ [cytosol]. acetate reversible transport via proton symport (EC 2.A.1.13.-), no gene assigned.
- Formate [extracellular] + H+ [extracellular] ⇌ Formate [cytosol] + H+ [cytosol]. formate transport in via proton symport, no gene assigned.
- H2O [cytosol] + ATP [cytosol] + fe3 [extracellular] → ADP [cytosol] + Phosphate [cytosol] + H+ [cytosol] + fe3 [cytosol]. ATP phosphohydrolase (ferric-ion-transporting) (EC 3.6.3.30, 7.2.2.e), no gene assigned.
- O2 [extracellular] → O2 [cytosol]. O2 transport via diffusion, no gene assigned.
- Methanol [extracellular] ⇌ Methanol [cytosol]. Methanol diffusion, no gene assigned.
- CO2 [extracellular] ⇌ CO2 [cytosol]. CO2 transporter via diffusion, no gene assigned.
- Acetaldehyde [cytosol] ⇌ Acetaldehyde [extracellular]. acetaldehyde transport via diffusion (extracellular to periplasm), no gene assigned.
- H2 [cytosol] ⇌ H2 [extracellular]. hydrogen transport via diffusion (extracellular to periplasm), no gene assigned.
- H+ [extracellular] + D-Lactate [extracellular] ⇌ H+ [cytosol] + D-Lactate [cytosol]. D-lactate transport via proton symport (periplasm), no gene assigned.
- H2S [cytosol] ⇌ H2S [extracellular]. h2s transport (periplasm), no gene assigned.
- Sulfite [cytosol] ⇌ Sulfite [extracellular]. sulfite transport via diffusion (extracellular to periplasm), no gene assigned.
- H2S2O3 [cytosol] ⇌ H2S2O3 [extracellular]. thiosulfate transport via diffusion (extracellular to periplasm), no gene assigned.
- H+ [extracellular] + Melibiose [extracellular] → H+ [cytosol] + Melibiose [cytosol]. melibiose transport in via symport, no gene assigned.
- Sulfate [extracellular] + H+ [extracellular] → Sulfate [cytosol] + H+ [cytosol]. sulfate transport in via proton symport (EC 2.A.53.-.-), no gene assigned.
- H2O [cytosol] + ATP [cytosol] + Cu2+ [extracellular] → ADP [cytosol] + Phosphate [cytosol] + Cu2+ [cytosol] + H+ [cytosol]. Copper transport via ABC system, encoded by NPJBCH_04700 or NPJBCH_05615 or NPJBCH_10500.
- H2O [cytosol] + ATP [cytosol] + Cu2+ [cytosol] → ADP [cytosol] + Phosphate [cytosol] + Cu2+ [extracellular] + H+ [cytosol]. Copper-transporting ATPase (EC 3.6.3.-, 3.6.3.4, 3.A.3.-.-), encoded by NPJBCH_04700 or NPJBCH_05615 or NPJBCH_10500.
- H2O [cytosol] + ATP [cytosol] + Fe2+ [extracellular] → ADP [cytosol] + Phosphate [cytosol] + H+ [cytosol] + Fe2+ [cytosol]. iron (II) transport via ABC system, encoded by NPJBCH_02960.
- Fe2+ [cytosol] ⇌ Fe2+ [extracellular]. iron (II) transport via diffusion (extracellular to periplasm), encoded by NPJBCH_02960 or NPJBCH_02960.
- 0.5 O2 [cytosol] + 4 H+ [cytosol] + cytochrome-bd-red [cytosol] → H2O [cytosol] + 2 H+ [extracellular] + cytochrome-bd-ox [cytosol]. cytochrome-bd oxidase (2 protons translocated), encoded by NPJBCH_05865 and NPJBCH_05870.
- Ubiquinol-8 [cytosol] + cytochrome-bd-ox [cytosol] → 2 H+ [extracellular] + Ubiquinone-8 [cytosol] + cytochrome-bd-red [cytosol]. cytochrome-bd reductase (ubiquinol: 2 protons), encoded by NPJBCH_05865 and NPJBCH_05870.
- Menaquinol 8 [cytosol] + cytochrome-bd-ox [cytosol] → 2 H+ [extracellular] + Menaquinone 8 [cytosol] + cytochrome-bd-red [cytosol]. cytochrome-bd reductase (menaquinol: 2 protons), encoded by NPJBCH_05865 and NPJBCH_05870.

Subsystem: Transport